One subsystem of Gut microbiome atlas model msp_0455, a genome-scale metabolic model of Candidatus Gastranaerophilales sp1 (metagenomic species pangenome msp_0455): 4 reactions.
The model file names no subsystems; reactions are grouped by the subsystem or pathway that their identifiers have in BiGG, VMH, KEGG or MetaCyc, so a group may be only a fragment of its pathway.

- H+ + H2CO3 ⇌ H2O + CO2 in the cytosol. Carbonic acid hydro-lyase (EC 4.2.1.1), no gene assigned.
- NADH + 2 H+ + Hydroxylamine → H2O + NAD + NH3 in the cytosol. Ammonia:(acceptor) oxidoreductase (EC 1.7.1.10, 1.7.99.1), no gene assigned.
- ADP + Carbamoylphosphate → ATP + H+ + Carbamate in the cytosol. ATP:carbamate phosphotransferase (EC 2.7.2.2), no gene assigned.
- O2 + FMNH2 + Ethylnitronate → H2O + FMN + Acetaldehyde + Nitrite in the cytosol. ethylnitronate:oxygen 2-oxidoreductase (nitrite-forming) (EC 1.13.12.16), no gene assigned.

Subsystem: Nitrogen metabolism